One subsystem of minNW_allOutput (diCenzo-GC/Tn-Core), a genome-scale metabolic model of an organism or community that the file does not name: 7 reactions.
The model file names no subsystems; reactions are grouped by the subsystem or pathway that their identifiers have in BiGG, VMH, KEGG or MetaCyc, so a group may be only a fragment of its pathway.

1. N2-Acetyl-L-ornithine:2-oxoglutarate aminotransferase, EC 2.6.1.11
   2-Oxoglutarate + N-Acetylornithine <=> L-Glutamate + 2-Acetamido-5-oxopentanoate  (cytosol)

2. N2-Acetyl-L-ornithine:L-glutamate N-acetyltransferase, EC 2.3.1.35
   L-Glutamate + N-Acetylornithine <=> Ornithine + N-Acetyl-L-glutamate  (cytosol)

3. L-Ornithine carboxy-lyase, EC 4.1.1.17
   H+ + Ornithine => CO2 + Putrescine  (cytosol)

4. L-Ornithine ammonia-lyase(cyclizing), EC 4.3.1.12
   Ornithine => H+ + L-Proline + NH3  (cytosol)

5. Carbamoyl-phosphate:L-ornithine carbamoyltransferase, EC 2.1.3.3
   Carbamoylphosphate + Ornithine => 2 H+ + Phosphate + Citrulline  (cytosol)

6. ATP:N-acetyl-L-glutamate 5-phosphotransferase, EC 2.7.2.8
   H+ + ATP + N-Acetyl-L-glutamate <=> ADP + n-acetylglutamyl-phosphate  (cytosol)

7. N-Acetyl-L-glutamate-5-semialdehyde:NADP+ 5-oxidoreductase, EC 1.2.1.38
   NADPH + n-acetylglutamyl-phosphate => NADP + Phosphate + 2-Acetamido-5-oxopentanoate  (cytosol)

Subsystem: Arginine and proline metabolism